Methionine and cysteine metabolism in Selenomonas ruminantium subsp ruminantium ATCC 12561
Subsystem of AGORA2 Selenomonas ruminantium subsp ruminantium ATCC 12561, a genome-scale metabolic model of Selenomonas ruminantium subsp ruminantium ATCC 12561, version 2.01. It holds 15 reactions and 13 genes.

1. Adenosylhomocysteinase, EC 3.3.1.1
   S-Adenosyl-L-homocysteine + H2O ⇌ Adenosine + L-homocysteine  (cytosol)
   Genes: G598_RS0109095

2. O-Acetyl-L-homoserine acetate-lyase, EC 2.5.1.49
   O-Acetyl-L-homoserine + Reduced thioredoxin + thiosulfate(2-) ⇌ Acetate + H+ + L-homocysteine + Sulfite + Oxidized thioredoxin  (cytosol)
   Genes: G598_RS0114400

3. cysteine synthase (Thiosulfate), EC 2.5.1.47
   O-Acetyl-L-serine + Reduced thioredoxin + thiosulfate(2-) ⇌ Acetate + L-cysteine + H+ + Sulfite + Oxidized thioredoxin  (cytosol)
   Genes: G598_RS0114405

4. Cysteine Desulfhydrase, EC 4.4.1.1
   L-cysteine + H2O → Hydrogen sulfide + Ammonium + Pyruvate  (cytosol)
   Genes: G598_RS0104040

5. O-acetylhomoserine (thiol)-lyase, EC 2.5.1.49
   O-Acetyl-L-homoserine + Hydrogen sulfide → Acetate + H+ + L-homocysteine  (cytosol)
   Genes: G598_RS0114400

6. Cystathionine Beta-Synthase, EC 4.2.1.22
   L-homocysteine + L-serine → L-cystathionine + H2O  (cytosol)
   Genes: G598_RS0104045

7. Cystathionine G-Lyase, EC 4.4.1.1
   L-cystathionine + H2O → 2-Oxobutanoate + L-cysteine + Ammonium  (cytosol)
   Genes: G598_RS0104040

8. 5-MethyltetrahydrofolateL-homocysteine S-methyltransferase, EC 2.1.1.13
   5-Methyltetrahydrofolate + L-homocysteine ⇌ H+ + L-methionine + 5,6,7,8-Tetrahydrofolate  (cytosol)
   Genes: G598_RS0103485 or G598_RS0103490

9. Methionine Adenosyltransferase, EC 2.5.1.6
   ATP + H2O + L-methionine → S-Adenosyl-L-methionine + phosphate + Diphosphate  (cytosol)
   Genes: G598_RS0104880

10. L-methionine-S-oxide reductase, reversible, EC 1.8.4.13, 1.8.4.14
   L-Methionine Sulfoxide + Reduced thioredoxin ⇌ H2O + L-methionine + Oxidized thioredoxin  (cytosol)
   Genes: G598_RS0111725

11. cysteine synthase, EC 2.5.1.47
   O-Acetyl-L-serine + Hydrogen sulfide → Acetate + L-cysteine + H+  (cytosol)
   Genes: G598_RS0114405

12. O-succinylhomoserine lyase (H2S), irreversible, EC 4.2.99.9
   Hydrogen sulfide + O-Succinyl-L-homoserine → H+ + L-homocysteine + Succinate  (cytosol)
   Genes: G598_RS0114400

13. homoserine O-succinyltransferase, EC 2.3.1.46
   L-homoserine + Succinyl-CoA → CoA + O-Succinyl-L-homoserine  (cytosol)
   Genes: G598_RS0113830

14. Serine acetyltransferase (EC 2.3.1.30)
   Acetyl-CoA + L-serine → O-Acetyl-L-serine + CoA  (cytosol)
   Genes: G598_RS0112770

15. L-Serine Ammonia-Lyase Ec:4.3.1.17
   L-serine → Ammonium + Pyruvate  (cytosol)
   Genes: G598_RS0104580 and G598_RS0104575